Caccovivens_sp930990975_corn_gapFilled_adapted (ParkinsonLab/Chicken_microbiome): 1,4-dimethylbenzene degradation to 4-methylbenzoate
Organism: an organism or community that the file does not name
6 reactions and 1 gene.
The model file names no subsystems; reactions are grouped by the subsystem or pathway that their identifiers have in BiGG, VMH, KEGG or MetaCyc, so a group may be only a fragment of its pathway.

- H2O + NAD + p-Hydroxybenzaldehyde <-> 2 H+ + NADH + 4-Hydroxybenzoate in the cytosol. 4-hydroxybenzaldehyde:NAD+ oxidoreductase (EC 1.2.1.28), encoded by k141_60_67386_66049.
- H2O + NAD + Benzaldehyde <-> 2 H+ + NADH + Benzoate in the cytosol. Benzaldehyde:NAD+ oxidoreductase (EC 1.2.1.28), encoded by k141_60_67386_66049.
- H2O + NADP + p-Tolualdehyde <-> 2 H+ + NADPH + Toluate in the cytosol. p-Methylbenzaldehyde:NADP+ oxidoreductase (EC 1.2.1.7), encoded by k141_60_67386_66049.
- H2O + NADP + o-Tolualdehyde <-> 2 H+ + NADPH + o-Toluate in the cytosol. rxn03934 (EC 1.2.1.7), encoded by k141_60_67386_66049.
- H2O + NADP + m-Tolualdehyde <-> 2 H+ + NADPH + m-toluate in the cytosol. rxn03935 (EC 1.2.1.7), encoded by k141_60_67386_66049.
- H2O + NAD + 3-Hydroxybenzaldehyde <-> 2 H+ + NADH + 3-Hydroxybenzoate in the cytosol. 3-hydroxybenzaldehyde:NAD+ oxidoreductase (EC 1.2.1.28), encoded by k141_60_67386_66049.